Lysine metabolism in Shigella sonnei 4822 66
Subsystem of AGORA2 Shigella sonnei 4822 66, a genome-scale metabolic model of Shigella sonnei 4822 66, version 2.01. It holds 10 reactions and 12 genes.

reaction | equation | compartment | EC | gene rule | PMID
4-hydroxy-tetrahydrodipicolinate synthase | L-Aspartate 4-semialdehyde + Pyruvate <=> 4-hydroxy-tetrahydrodipicolinate + H2O + H+ | cytosol | - | 766164.3.2609.peg | -
4-hydroxy-tetrahydrodipicolinate reductase | 4-hydroxy-tetrahydrodipicolinate + H+ + NADH <=> H2O + NAD+ + 2,3,4,5-Tetrahydrodipicolinate | cytosol | - | 766164.3.18.peg | -
tetrahydrodipicolinate succinylase | H2O + Succinyl-CoA + 2,3,4,5-Tetrahydrodipicolinate => CoA + N-Succinyl-2-L-amino-6-oxoheptanedioate | cytosol | 2.3.1.117 | 766164.3.166.peg | -
succinyldiaminopimelate transaminase | 2-Oxoglutarate + N-Succinyl-LL-2,6-diaminoheptanedioate <=> L-glutamate + N-Succinyl-2-L-amino-6-oxoheptanedioate | cytosol | 2.6.1.17 | 766164.3.3616_8.peg | -
N-acetyl-L,L-diaminopimelate deacetylase | H2O + N6-Acetyl-LL-2,6-diaminoheptanedioate <=> LL-2,6-Diaminoheptanedioate + Acetate | cytosol | 3.5.1.47 | 766164.3.4142_17.peg | -
diaminopimelate epimerase | LL-2,6-Diaminoheptanedioate <=> meso-2,6-Diaminoheptanedioate | cytosol | 5.1.1.7 | BD96_RS02930 | -
diaminopimelate decarboxylase | meso-2,6-Diaminoheptanedioate + H+ => CO2 + L-lysine | cytosol | 4.1.1.20 | 766164.3.2189_21.peg or 766164.3.4161_22.peg | -
Lysine 2,3-aminomutase (EC 5.4.3.2) | L-lysine <=> (3S)-3,6-Diaminohexanoate | cytosol | 5.4.3.2 | BD96_RS01240 | -
lysine decarboxylase | H+ + L-lysine => 1,5-Diaminopentane + CO2 | cytosol | 4.1.1.18 | BD96_RS01345 or BD96_RS20030 | -
succinyl-diaminopimelate desuccinylase | H2O + N-Succinyl-LL-2,6-diaminoheptanedioate => LL-2,6-Diaminoheptanedioate + Succinate | cytosol | 3.5.1.18 | 766164.3.2602.peg | -